Glyoxylate Metabolism in Klebsiella pneumoniae subsp. pneumoniae MGH 78578
Subsystem of KpSC_pan_metabolic_model_v2 (lazzarigioele/paper_gempipe), a genome-scale metabolic model of Klebsiella pneumoniae subsp. pneumoniae MGH 78578. It holds 5 reactions and 10 genes.
The model file names no subsystems; reactions are grouped by the subsystem or pathway that their identifiers have in BiGG, VMH, KEGG or MetaCyc, so a group may be only a fragment of its pathway.

1. Glycolate dehydrogenase (NAD) (GLYCLTDx), EC 1.1.1.79, 1.1.1.26, 1.1.1.29
   Glyoxylate + H+ + Nicotinamide adenine dinucleotide - reduced → Glycolate + Nicotinamide adenine dinucleotide  (cytosol)
   Genes: ycdW or tkrA or 16703_7_36_05047
   Rhea 18231, 18230; KEGG R00717; MetaNetX MNXR100331

2. Glycolate dehydrogenase (NADP) (GLYCLTDy), EC 1.1.1.79
   Glyoxylate + H+ + Nicotinamide adenine dinucleotide phosphate - reduced → Glycolate + Nicotinamide adenine dinucleotide phosphate  (cytosol)
   Genes: ycdW or tkrA or 16703_5_85_05035 or Klebsiella_pneumoniae_INF235_01153 or Klebsiella_variicola_KSB2_3A_05243 or Klebsiella_variicola_KSB1_8D_05449
   Rhea 10995, 10994; KEGG R00465; MetaNetX MNXR100332

3. L 4 hydroxyglutamate semialdehyde dehydrogenase (4HGLSD), EC 1.2.1, 1.2.1.88
   L 4 Hydroxyglutamate semialdehyde + H2O + Nicotinamide adenine dinucleotide ⇌ L erythro 4 Hydroxyglutamate + 2 H+ + Nicotinamide adenine dinucleotide - reduced  (cytosol)
   Genes: putA
   KEGG R05051

4. Glyoxalate carboligase (GLXCL), EC 4.1.1.47
   2 Glyoxylate + H+ → 2-Hydroxy-3-oxopropanoate + CO2  (cytosol)
   Genes: 16703_5_22_01698
   Rhea 10138, 10139; KEGG R00013; MetaNetX MNXR100303

5. Glycerate kinase (GLYCK), EC 2.7.1.31
   ATP + (R)-Glycerate ⇌ 3-Phospho-D-glycerate + ADP + H+  (cytosol)
   Genes: 16703_7_69_01316
   Rhea 23518, 23519; KEGG R01514; MetaNetX MNXR100328